Metabolic pathways - Eriocheir sinensis (Chinese mitten crab) (part 2 of 10)
KEGG pathway esn01100
Organism: Eriocheir sinensis (Chinese mitten crab) (Eukaryotes > Animals > other Arthropods > Crustaceans)
Genes are placed on KEGG's reference pathway by orthology. The organism may not use every step.

[De novo purine biosynthesis, PRPP + glutamine => IMP (module M00048, complete in this genome)]
(3) 5'-Phosphoribosylglycinamide <=> 5'-Phosphoribosyl-N-formylglycinamide. 10-Formyltetrahydrofolate + 5'-Phosphoribosylglycinamide <=> Tetrahydrofolate + 5'-Phosphoribosyl-N-formylglycinamide (R04325, EC 2.1.2.2). Catalysed by phosphoribosylamine--glycine ligase / phosphoribosylglycinamide formyltransferase / phosphoribosylformylglycinamidine cyclo-ligase: Gart.
(4) 5'-Phosphoribosyl-N-formylglycinamide <=> 2-(Formamido)-N1-(5'-phosphoribosyl)acetamidine. ATP + 5'-Phosphoribosyl-N-formylglycinamide + L-Glutamine + H2O <=> ADP + Orthophosphate + 2-(Formamido)-N1-(5'-phosphoribosyl)acetamidine + L-Glutamate (R04463, EC 6.3.5.3). Catalysed by phosphoribosylformylglycinamidine synthase: Pfas (126995248).
(5) 2-(Formamido)-N1-(5'-phosphoribosyl)acetamidine <=> Aminoimidazole ribotide. ATP + 2-(Formamido)-N1-(5'-phosphoribosyl)acetamidine <=> ADP + Orthophosphate + Aminoimidazole ribotide (R04208, EC 6.3.3.1). Catalysed by phosphoribosylamine--glycine ligase / phosphoribosylglycinamide formyltransferase / phosphoribosylformylglycinamidine cyclo-ligase: Gart.
(6) Aminoimidazole ribotide <=> 5-Carboxyamino-1-(5-phospho-D-ribosyl)imidazole. Reaction R07404. No gene is listed for this step.
(7) 5-Carboxyamino-1-(5-phospho-D-ribosyl)imidazole <=> 1-(5-Phospho-D-ribosyl)-5-amino-4-imidazolecarboxylate. Reaction R07405. No gene is listed for this step.
  Alternative to steps 6-7: Aminoimidazole ribotide <=> 1-(5-Phospho-D-ribosyl)-5-amino-4-imidazolecarboxylate. 1-(5-Phospho-D-ribosyl)-5-amino-4-imidazolecarboxylate <=> Aminoimidazole ribotide + CO2 (R04209, EC 4.1.1.21). Catalysed by phosphoribosylaminoimidazole carboxylase / phosphoribosylaminoimidazole-succinocarboxamide synthase: Paics (126999937).
(8) 1-(5-Phospho-D-ribosyl)-5-amino-4-imidazolecarboxylate <=> 1-(5'-Phosphoribosyl)-5-amino-4-(N-succinocarboxamide)-imidazole. ATP + 1-(5-Phospho-D-ribosyl)-5-amino-4-imidazolecarboxylate + L-Aspartate <=> ADP + Orthophosphate + 1-(5'-Phosphoribosyl)-5-amino-4-(N-succinocarboxamide)-imidazole (R04591, EC 6.3.2.6). Catalysed by phosphoribosylaminoimidazole carboxylase / phosphoribosylaminoimidazole-succinocarboxamide synthase: Paics.
(9) 1-(5'-Phosphoribosyl)-5-amino-4-(N-succinocarboxamide)-imidazole <=> 1-(5'-Phosphoribosyl)-5-amino-4-imidazolecarboxamide. 1-(5'-Phosphoribosyl)-5-amino-4-(N-succinocarboxamide)-imidazole <=> Fumarate + 1-(5'-Phosphoribosyl)-5-amino-4-imidazolecarboxamide (R04559, EC 4.3.2.2). Catalysed by adenylosuccinate lyase: Adsl (126999779).
(10) 1-(5'-Phosphoribosyl)-5-amino-4-imidazolecarboxamide <=> 1-(5'-Phosphoribosyl)-5-formamido-4-imidazolecarboxamide. 10-Formyltetrahydrofolate + 1-(5'-Phosphoribosyl)-5-amino-4-imidazolecarboxamide <=> Tetrahydrofolate + 1-(5'-Phosphoribosyl)-5-formamido-4-imidazolecarboxamide (R04560, EC 2.1.2.3). Catalysed by phosphoribosylaminoimidazolecarboxamide formyltransferase / IMP cyclohydrolase: 126999424.
(11) 1-(5'-Phosphoribosyl)-5-formamido-4-imidazolecarboxamide <=> IMP. IMP + H2O <=> 1-(5'-Phosphoribosyl)-5-formamido-4-imidazolecarboxamide (R01127, EC 3.5.4.10). Catalysed by phosphoribosylaminoimidazolecarboxamide formyltransferase / IMP cyclohydrolase: 126999424.

[Lysine degradation, lysine => saccharopine => acetoacetyl-CoA (module M00032, complete in this genome)]
(1) L-Lysine <=> N6-(L-1,3-Dicarboxypropyl)-L-lysine. N6-(L-1,3-Dicarboxypropyl)-L-lysine + NADP+ + H2O <=> L-Lysine + 2-Oxoglutarate + NADPH + H+ (R00716, EC 1.5.1.8). Catalysed by alpha-aminoadipic semialdehyde synthase: LKRSDH (126991216).
(2) N6-(L-1,3-Dicarboxypropyl)-L-lysine <=> L-2-Aminoadipate 6-semialdehyde. N6-(L-1,3-Dicarboxypropyl)-L-lysine + NAD+ + H2O <=> L-Glutamate + L-2-Aminoadipate 6-semialdehyde + NADH + H+ (R02313, EC 1.5.1.9). Catalysed by alpha-aminoadipic semialdehyde synthase: LKRSDH.
(3) L-2-Aminoadipate 6-semialdehyde <=> L-2-Aminoadipate. L-2-Aminoadipate 6-semialdehyde + NAD+ + H2O <=> L-2-Aminoadipate + NADH + H+ (R03102, EC 1.2.1.31). Catalysed by aldehyde dehydrogenase family 7 member A1: Aldh7A1 (126981040). Alternatively: L-2-Aminoadipate 6-semialdehyde + NADP+ + H2O <=> L-2-Aminoadipate + NADPH + H+ (R03103, EC 1.2.1.31). Catalysed by aldehyde dehydrogenase family 7 member A1: Aldh7A1.
(4) L-2-Aminoadipate <=> 2-Oxoadipate. L-2-Aminoadipate + 2-Oxoglutarate <=> 2-Oxoadipate + L-Glutamate (R01939, EC 2.6.1.39). Catalysed by kynurenine/2-aminoadipate aminotransferase: 126985111, 127001943, 127002270, 127007255.
(5) 2-Oxoadipate + Enzyme N6-(lipoyl)lysine => [Dihydrolipoyllysine-residue succinyltransferase] S-glutaryldihydrolipoyllysine. 2-Oxoadipate + Enzyme N6-(lipoyl)lysine <=> [Dihydrolipoyllysine-residue succinyltransferase] S-glutaryldihydrolipoyllysine + CO2 (R01940, EC 1.2.4.-). Catalysed by 2-oxoadipate dehydrogenase E1 component: 126985020, 126992875. Alternatively: 2-Oxoadipate + Thiamin diphosphate <=> 4-Carboxy-1-hydroxybutyryl-ThPP + CO2 (R13166, EC 1.2.4.-). Catalysed by 2-oxoadipate dehydrogenase E1 component: 126985020, 126992875. Then: 4-Carboxy-1-hydroxybutyryl-ThPP + Enzyme N6-(lipoyl)lysine <=> [Dihydrolipoyllysine-residue succinyltransferase] S-glutaryldihydrolipoyllysine + Thiamin diphosphate (R13167, EC 1.2.4.-). Catalysed by 2-oxoadipate dehydrogenase E1 component: 126985020, 126992875.
(6) [Dihydrolipoyllysine-residue succinyltransferase] S-glutaryldihydrolipoyllysine => Glutaryl-CoA. Glutaryl-CoA + Enzyme N6-(dihydrolipoyl)lysine <=> CoA + [Dihydrolipoyllysine-residue succinyltransferase] S-glutaryldihydrolipoyllysine (R02571, EC 2.3.1.61). Catalysed by 2-oxoglutarate dehydrogenase E2 component (dihydrolipoamide succinyltransferase): 126984228.
  Alternative to steps 5-6: 2-Oxoadipate <=> Glutaryl-CoA. 2-Oxoadipate + CoA + NAD+ <=> Glutaryl-CoA + CO2 + NADH + H+ (R01933, EC 1.2.1.-). Catalysed by dihydrolipoyl dehydrogenase: 126990517, 126997310; 2-oxoglutarate dehydrogenase E2 component (dihydrolipoamide succinyltransferase): 126984228; 2-oxoadipate dehydrogenase E1 component: 126985020, 126992875.
(7) New starting compound: Enzyme N6-(dihydrolipoyl)lysine <=> Enzyme N6-(lipoyl)lysine. Reaction R07618 (126990517, 126997310), as in step 6 of module M00009.
(8) From the product of step 6: Glutaryl-CoA <=> Crotonoyl-CoA. Glutaryl-CoA + Electron-transferring flavoprotein <=> Crotonoyl-CoA + Reduced electron-transferring flavoprotein + CO2 (R02488, EC 1.3.8.6). Catalysed by glutaryl-CoA dehydrogenase: 127001218.
(9) Crotonoyl-CoA <=> (S)-3-Hydroxybutanoyl-CoA. Reaction R03026 (Echs1, Mtpalpha), as in step 26 of module M00087.
(10) (S)-3-Hydroxybutanoyl-CoA <=> Acetoacetyl-CoA. Reaction R01975 (127000287), as in step 27 of module M00087.

[Methionine salvage pathway (module M00034, complete in this genome)]
(1) L-Methionine <=> S-Adenosyl-L-methionine. Orthophosphate + Diphosphate + S-Adenosyl-L-methionine <=> ATP + L-Methionine + H2O (R00177, EC 2.5.1.6). Catalysed by S-adenosylmethionine synthetase: Sam-S (127005182), 127008701.
(2) S-Adenosyl-L-methionine <=> S-Adenosylmethioninamine. S-Adenosyl-L-methionine + H+ <=> S-Adenosylmethioninamine + CO2 (R00178, EC 4.1.1.50). Catalysed by S-adenosylmethionine decarboxylase: SamDC (127002786).
(3) S-Adenosylmethioninamine <=> 5'-Methylthioadenosine. S-Adenosylmethioninamine + Putrescine <=> 5'-Methylthioadenosine + Spermidine (R01920, EC 2.5.1.16). Catalysed by spermidine synthase: SpdS (126983506).
(4) 5'-Methylthioadenosine <=> 5-Methylthio-D-ribose. Reaction R01401. No gene is listed for this step.
(5) 5-Methylthio-D-ribose <=> S-Methyl-5-thio-D-ribose 1-phosphate. Reaction R04143. No gene is listed for this step.
  Alternative to steps 4-5: 5'-Methylthioadenosine <=> S-Methyl-5-thio-D-ribose 1-phosphate. 5'-Methylthioadenosine + Orthophosphate <=> Adenine + S-Methyl-5-thio-D-ribose 1-phosphate (R01402, EC 2.4.2.28). Catalysed by 5'-methylthioadenosine phosphorylase: 126990746.
(6) S-Methyl-5-thio-D-ribose 1-phosphate <=> S-Methyl-5-thio-D-ribulose 1-phosphate (R04420, EC 5.3.1.23). Catalysed by methylthioribose-1-phosphate isomerase: 126999376.
(7) S-Methyl-5-thio-D-ribulose 1-phosphate <=> 2,3-Diketo-5-methylthiopentyl-1-phosphate. S-Methyl-5-thio-D-ribulose 1-phosphate <=> 2,3-Diketo-5-methylthiopentyl-1-phosphate + H2O (R07392, EC 4.2.1.109). Catalysed by methylthioribulose-1-phosphate dehydratase: 126985299.
(8) 2,3-Diketo-5-methylthiopentyl-1-phosphate <=> 2-Hydroxy-3-keto-5-methylthiopentenyl-1-phosphate. Reaction R07393. No gene is listed for this step.
(9) 2-Hydroxy-3-keto-5-methylthiopentenyl-1-phosphate <=> 1,2-Dihydroxy-5-(methylthio)pent-1-en-3-one. Reaction R07394. No gene is listed for this step.
  Alternative to steps 8-9: 2,3-Diketo-5-methylthiopentyl-1-phosphate <=> 1,2-Dihydroxy-5-(methylthio)pent-1-en-3-one. 2,3-Diketo-5-methylthiopentyl-1-phosphate + H2O <=> 1,2-Dihydroxy-5-(methylthio)pent-1-en-3-one + Orthophosphate (R07395, EC 3.1.3.77). Catalysed by enolase-phosphatase E1: Enoph (126998911).
(10) 1,2-Dihydroxy-5-(methylthio)pent-1-en-3-one <=> 4-Methylthio-2-oxobutanoic acid. 1,2-Dihydroxy-5-(methylthio)pent-1-en-3-one + Oxygen <=> 4-Methylthio-2-oxobutanoic acid + Formate (R07364, EC 1.13.11.54). Catalysed by 1,2-dihydroxy-3-keto-5-methylthiopentene dioxygenase: Adi1 (126981340).
(11) 4-Methylthio-2-oxobutanoic acid <=> L-Methionine. 4-Methylthio-2-oxobutanoic acid + L-Glutamate <=> L-Methionine + 2-Oxoglutarate (R07396, EC 2.6.1.5). Catalysed by tyrosine aminotransferase: 126994668.

[Leucine degradation, leucine => acetoacetate + acetyl-CoA (module M00036, complete in this genome)]
(1) L-Leucine <=> 4-Methyl-2-oxopentanoate. L-Leucine + 2-Oxoglutarate <=> 4-Methyl-2-oxopentanoate + L-Glutamate (R01090, EC 2.6.1.42). Catalysed by branched-chain amino acid aminotransferase: Bcat (127006354).
(2) 4-Methyl-2-oxopentanoate + Enzyme N6-(lipoyl)lysine => [Dihydrolipoyllysine-residue (2-methylpropanoyl)transferase] S-(3-methylbutanoyl)dihydrolipoyllysine. 4-Methyl-2-oxopentanoate + Thiamin diphosphate <=> 3-Methyl-1-hydroxybutyl-ThPP + CO2 (R07601, EC 1.2.4.4). Catalysed by 2-oxoisovalerate dehydrogenase E1 component subunit alpha: BckdhA (126996422); 2-oxoisovalerate dehydrogenase E1 component subunit beta: BckdhB (126998148). Then: 3-Methyl-1-hydroxybutyl-ThPP + Enzyme N6-(lipoyl)lysine <=> [Dihydrolipoyllysine-residue (2-methylpropanoyl)transferase] S-(3-methylbutanoyl)dihydrolipoyllysine + Thiamin diphosphate (R07602, EC 1.2.4.4). Catalysed by 2-oxoisovalerate dehydrogenase E1 component subunit alpha: BckdhA; 2-oxoisovalerate dehydrogenase E1 component subunit beta: BckdhB.
(3) [Dihydrolipoyllysine-residue (2-methylpropanoyl)transferase] S-(3-methylbutanoyl)dihydrolipoyllysine <=> 3-Methylbutanoyl-CoA + Enzyme N6-(dihydrolipoyl)lysine. 3-Methylbutanoyl-CoA + Enzyme N6-(dihydrolipoyl)lysine <=> CoA + [Dihydrolipoyllysine-residue (2-methylpropanoyl)transferase] S-(3-methylbutanoyl)dihydrolipoyllysine (R04097, EC 2.3.1.168). Catalysed by 2-oxoisovalerate dehydrogenase E2 component (dihydrolipoyl transacylase): Dbct (126981736).
(4) Enzyme N6-(dihydrolipoyl)lysine <=> Enzyme N6-(lipoyl)lysine. Reaction R07618 (126990517, 126997310), as in step 6 of module M00009.
(5) From the product of step 3: 3-Methylbutanoyl-CoA <=> 3-Methylcrotonyl-CoA. 3-Methylbutanoyl-CoA + FAD <=> 3-Methylcrotonyl-CoA + FADH2 (R04095, EC 1.3.8.4, 1.3.8.7). Catalysed by acyl-CoA dehydrogenase: Mcad; isovaleryl-CoA dehydrogenase: 126982563.
(6) 3-Methylcrotonyl-CoA <=> 3-Methylglutaconyl-CoA. ATP + 3-Methylcrotonyl-CoA + HCO3- <=> ADP + Orthophosphate + 3-Methylglutaconyl-CoA (R04138, EC 6.4.1.4). Catalysed by 3-methylcrotonyl-CoA carboxylase alpha subunit: Mccc1 (126986583); 3-methylcrotonyl-CoA carboxylase beta subunit: 126981801, Mccc2 (126987243).
(7) 3-Methylglutaconyl-CoA <=> (S)-3-Hydroxy-3-methylglutaryl-CoA. (S)-3-Hydroxy-3-methylglutaryl-CoA <=> 3-Methylglutaconyl-CoA + H2O (R02085, EC 4.2.1.18). Catalysed by methylglutaconyl-CoA hydratase: 126996673.
(8) (S)-3-Hydroxy-3-methylglutaryl-CoA <=> Acetoacetate. (S)-3-Hydroxy-3-methylglutaryl-CoA <=> Acetyl-CoA + Acetoacetate (R01360, EC 4.1.3.4). Catalysed by hydroxymethylglutaryl-CoA lyase: 127008725.

[Gluconeogenesis, oxaloacetate => fructose-6P (module M00003, complete in this genome)]
(1) Oxaloacetate <=> Phosphoenolpyruvate. GTP + Oxaloacetate <=> GDP + Phosphoenolpyruvate + CO2 (R00431, EC 4.1.1.32). Catalysed by phosphoenolpyruvate carboxykinase (GTP): 126995831, 126995835. Alternatively: ITP + Oxaloacetate <=> IDP + Phosphoenolpyruvate + CO2 (R00726, EC 4.1.1.32). Catalysed by phosphoenolpyruvate carboxykinase (GTP): 126995831, 126995835.
(2) Phosphoenolpyruvate <=> 2-Phospho-D-glycerate. Reaction R00658 (Eno), as in step 9 of module M00001.
(3) 2-Phospho-D-glycerate <=> 3-Phospho-D-glycerate. Reaction R01518 (127004566), as in step 8 of module M00001.
(4) 3-Phospho-D-glycerate <=> 3-Phospho-D-glyceroyl phosphate. Reaction R01512 (Pgk), as in step 7 of module M00001.
(5) 3-Phospho-D-glyceroyl phosphate <=> D-Glyceraldehyde 3-phosphate. Reaction R01061 (127005866), as in step 6 of module M00001.
(6) D-Glyceraldehyde 3-phosphate <=> Glycerone phosphate. Reaction R01015 (126987548, 127005860, 127005861, 127005862, 127005863, 127005864), as in step 5 of module M00001.
(7) Glycerone phosphate + D-Glyceraldehyde 3-phosphate <=> D-Fructose 1,6-bisphosphate. Reaction R01068 (Ald1), as in step 4 of module M00001.
(8) D-Fructose 1,6-bisphosphate <=> D-Fructose 6-phosphate. D-Fructose 1,6-bisphosphate + H2O <=> D-Fructose 6-phosphate + Orthophosphate (R00762, EC 3.1.3.11). Catalysed by fructose-1,6-bisphosphatase I: fbp (127006734).

[Adenine ribonucleotide degradation, AMP => Urate (module M00958, complete in this genome)]
(1) AMP <=> IMP. AMP + H2O <=> IMP + Ammonia (R00181, EC 3.5.4.6). Catalysed by AMP deaminase: 127010379.
(2) IMP <=> Inosine. IMP + H2O <=> Inosine + Orthophosphate (R01126, EC 3.1.3.5). Catalysed by 5'-nucleotidase: 126992407, 127007274, Nt5b (127009374); 5'-nucleotidase: 127007236, 127007238.
(3) From the substrate of step 1: AMP <=> Adenosine. AMP + H2O <=> Adenosine + Orthophosphate (R00183, EC 3.1.3.5). Catalysed by 5'-nucleotidase: 126992407, 127007274, Nt5b; 5'-nucleotidase: 127007236, 127007238.
(4) Adenosine <=> Inosine. Adenosine + H2O <=> Inosine + Ammonia (R01560, EC 3.5.4.4). Catalysed by adenosine deaminase: 127000420, 127010352; adenosine deaminase CECR1: 126981581.
(5) Inosine <=> Hypoxanthine. Inosine + Orthophosphate <=> Hypoxanthine + alpha-D-Ribose 1-phosphate (R01863, EC 2.4.2.1). Catalysed by purine-nucleoside phosphorylase: 126996011.
(6) Hypoxanthine <=> Xanthine. Hypoxanthine + NAD+ + H2O <=> Xanthine + NADH + H+ (R01768, EC 1.17.1.4). Catalysed by xanthine dehydrogenase/oxidase: 126980375, 126984540, 126993215, 127001981. Alternatively: Hypoxanthine + Oxygen + H2O <=> Xanthine + Hydrogen peroxide (R01769, EC 1.17.3.2). Catalysed by xanthine dehydrogenase/oxidase: 126980375, 126984540, 126993215, 127001981.
(7) Xanthine <=> Urate. Xanthine + NAD+ + H2O <=> Urate + NADH + H+ (R02103, EC 1.17.1.4). Catalysed by xanthine dehydrogenase/oxidase: 126980375, 126984540, 126993215, 127001981. Alternatively: Xanthine + H2O + Oxygen <=> Urate + Hydrogen peroxide (R02107, EC 1.17.3.2). Catalysed by xanthine dehydrogenase/oxidase: 126980375, 126984540, 126993215, 127001981.

[Deoxyribonucleotide biosynthesis, ADP/GDP/CDP/UDP => dATP/dGTP/dCTP/dUTP (module M00053, complete in this genome)]
(1) ADP <=> dADP. dADP + Thioredoxin disulfide + H2O <=> Thioredoxin + ADP (R02017, EC 1.17.4.1). Catalysed by ribonucleoside-diphosphate reductase subunit M1: RnrL (127007320); ribonucleoside-diphosphate reductase subunit M2: RnrS (126984210).
(2) dADP <=> dATP. ATP + dADP <=> ADP + dATP (R01137, EC 2.7.4.6). Catalysed by nucleoside-diphosphate kinase: 127001780, awd (127006975), nmdyn-D7 (127009020).
(3) New starting compound: GDP <=> dGDP. dGDP + Thioredoxin disulfide + H2O <=> GDP + Thioredoxin (R02019, EC 1.17.4.1). Catalysed by ribonucleoside-diphosphate reductase subunit M1: RnrL; ribonucleoside-diphosphate reductase subunit M2: RnrS.
(4) dGDP <=> dGTP. ATP + dGDP <=> ADP + dGTP (R01857, EC 2.7.4.6). Catalysed by nucleoside-diphosphate kinase: 127001780, awd, nmdyn-D7.
(5) New starting compound: CDP <=> dCDP. dCDP + Thioredoxin disulfide + H2O <=> Thioredoxin + CDP (R02024, EC 1.17.4.1). Catalysed by ribonucleoside-diphosphate reductase subunit M1: RnrL; ribonucleoside-diphosphate reductase subunit M2: RnrS.
(6) dCDP <=> dCTP. ATP + dCDP <=> ADP + dCTP (R02326, EC 2.7.4.6). Catalysed by nucleoside-diphosphate kinase: 127001780, awd, nmdyn-D7.
(7) New starting compound: UDP <=> dUDP. dUDP + Thioredoxin disulfide + H2O <=> Thioredoxin + UDP (R02018, EC 1.17.4.1). Catalysed by ribonucleoside-diphosphate reductase subunit M1: RnrL; ribonucleoside-diphosphate reductase subunit M2: RnrS.
(8) dUDP <=> dUTP. ATP + dUDP <=> ADP + dUTP (R02331, EC 2.7.4.6). Catalysed by nucleoside-diphosphate kinase: 127001780, awd, nmdyn-D7.

[beta-Oxidation, peroxisome, VLCFA (module M00861, complete in this genome)]
(1) (6Z,9Z,12Z,15Z,18Z,21Z)-Tetracosahexaenoyl-CoA => (2E,6Z,9Z,12Z,15Z,18Z,21Z)-Tetracosaheptaenoyl-CoA. (6Z,9Z,12Z,15Z,18Z,21Z)-Tetracosahexaenoyl-CoA + Oxygen <=> (2E,6Z,9Z,12Z,15Z,18Z,21Z)-Tetracosaheptaenoyl-CoA + Hydrogen peroxide (R07934, EC 1.3.3.6). Catalysed by acyl-CoA oxidase: ACOX1, 126985850, 126996750, 127008563, 127008655.
(2) (2E,6Z,9Z,12Z,15Z,18Z,21Z)-Tetracosaheptaenoyl-CoA => (3R,6Z,9Z,12Z,15Z,18Z,21Z)-3-Hydroxytetracosahexaenoyl-CoA. (3R,6Z,9Z,12Z,15Z,18Z,21Z)-3-Hydroxytetracosahexaenoyl-CoA <=> (2E,6Z,9Z,12Z,15Z,18Z,21Z)-Tetracosaheptaenoyl-CoA + H2O (R07935, EC 4.2.1.119). Catalysed by (3R)-3-hydroxyacyl-CoA dehydrogenase / 3a,7a,12a-trihydroxy-5b-cholest-24-enoyl-CoA hydratase / enoyl-CoA hydratase 2: Mfe2 (126999011).
(3) (3R,6Z,9Z,12Z,15Z,18Z,21Z)-3-Hydroxytetracosahexaenoyl-CoA => (6Z,9Z,12Z,15Z,18Z,21Z)-3-Oxotetracosahexaenoyl-CoA. (3R,6Z,9Z,12Z,15Z,18Z,21Z)-3-Hydroxytetracosahexaenoyl-CoA + NAD+ <=> (6Z,9Z,12Z,15Z,18Z,21Z)-3-Oxotetracosahexaenoyl-CoA + NADH + H+ (R07936, EC 1.1.1.-). Catalysed by (3R)-3-hydroxyacyl-CoA dehydrogenase / 3a,7a,12a-trihydroxy-5b-cholest-24-enoyl-CoA hydratase / enoyl-CoA hydratase 2: Mfe2.
(4) (6Z,9Z,12Z,15Z,18Z,21Z)-3-Oxotetracosahexaenoyl-CoA => (4Z,7Z,10Z,13Z,16Z,19Z)-Docosahexaenoyl-CoA. (4Z,7Z,10Z,13Z,16Z,19Z)-Docosahexaenoyl-CoA + Acetyl-CoA <=> CoA + (6Z,9Z,12Z,15Z,18Z,21Z)-3-Oxotetracosahexaenoyl-CoA (R07937, EC 2.3.1.176). Catalysed by sterol carrier protein 2: ScpX (127005812).
(5) New starting compound: (6Z,9Z,12Z,15Z,18Z)-Tetracosapentaenoyl-CoA => (2E,6Z,9Z,12Z,15Z,18Z)-Tetracosahexaenoyl-CoA. (6Z,9Z,12Z,15Z,18Z)-Tetracosapentaenoyl-CoA + Oxygen <=> (2E,6Z,9Z,12Z,15Z,18Z)-Tetracosahexaenoyl-CoA + Hydrogen peroxide (R07950, EC 1.3.3.6). Catalysed by acyl-CoA oxidase: ACOX1, 126985850, 126996750, 127008563, 127008655.
(6) (2E,6Z,9Z,12Z,15Z,18Z)-Tetracosahexaenoyl-CoA => (3R,6Z,9Z,12Z,15Z,18Z)-3-Hydroxytetracosapentaenoyl-CoA. (3R,6Z,9Z,12Z,15Z,18Z)-3-Hydroxytetracosapentaenoyl-CoA <=> (2E,6Z,9Z,12Z,15Z,18Z)-Tetracosahexaenoyl-CoA + H2O (R07951, EC 4.2.1.119). Catalysed by (3R)-3-hydroxyacyl-CoA dehydrogenase / 3a,7a,12a-trihydroxy-5b-cholest-24-enoyl-CoA hydratase / enoyl-CoA hydratase 2: Mfe2.
(7) (3R,6Z,9Z,12Z,15Z,18Z)-3-Hydroxytetracosapentaenoyl-CoA => (6Z,9Z,12Z,15Z,18Z)-3-Oxotetracosapentaenoyl-CoA. (3R,6Z,9Z,12Z,15Z,18Z)-3-Hydroxytetracosapentaenoyl-CoA + NAD+ <=> (6Z,9Z,12Z,15Z,18Z)-3-Oxotetracosapentaenoyl-CoA + NADH + H+ (R07952, EC 1.1.1.-). Catalysed by (3R)-3-hydroxyacyl-CoA dehydrogenase / 3a,7a,12a-trihydroxy-5b-cholest-24-enoyl-CoA hydratase / enoyl-CoA hydratase 2: Mfe2.
(8) (6Z,9Z,12Z,15Z,18Z)-3-Oxotetracosapentaenoyl-CoA => (4Z,7Z,10Z,13Z,16Z)-Docosapentaenoyl-CoA. (4Z,7Z,10Z,13Z,16Z)-Docosapentaenoyl-CoA + Acetyl-CoA <=> CoA + (6Z,9Z,12Z,15Z,18Z)-3-Oxotetracosapentaenoyl-CoA (R07953, EC 2.3.1.176). Catalysed by sterol carrier protein 2: ScpX.

[Ubiquinone biosynthesis, eukaryotes, 4-hydroxybenzoate + polyprenyl-PP => ubiquinone (module M00128, complete in this genome)]
(1) 4-Hydroxybenzoate + all-trans-Polyprenyl diphosphate <=> 4-Hydroxy-3-polyprenylbenzoate. all-trans-Polyprenyl diphosphate + 4-Hydroxybenzoate <=> 4-Hydroxy-3-polyprenylbenzoate + Diphosphate (R05000, EC 2.5.1.39). Catalysed by 4-hydroxybenzoate polyprenyltransferase: Coq2 (126983217).
(2) 4-Hydroxy-3-polyprenylbenzoate <=> 3,4-Dihydroxy-5-polyprenylbenzoate. 4-Hydroxy-3-polyprenylbenzoate + 2 Reduced [2Fe-2S] ferredoxin + Oxygen + 2 H+ <=> 3,4-Dihydroxy-5-polyprenylbenzoate + 2 Oxidized [2Fe-2S] ferredoxin + H2O (R08770, EC 1.14.15.45). Catalysed by 4-hydroxy-3-polyprenylbenzoate 5-hydroxylase / 2-methoxy-6-polyprenylphenol 4-hydroxylase: Coq6 (127005105).
(3) 3,4-Dihydroxy-5-polyprenylbenzoate <=> 3-Methoxy-4-hydroxy-5-polyprenylbenzoate. 3,4-Dihydroxy-5-polyprenylbenzoate + S-Adenosyl-L-methionine <=> 3-Methoxy-4-hydroxy-5-polyprenylbenzoate + S-Adenosyl-L-homocysteine (R08771, EC 2.1.1.114). Catalysed by polyprenyldihydroxybenzoate methyltransferase / 3-demethylubiquinol 3-O-methyltransferase: 126999723.
(4) 3-Methoxy-4-hydroxy-5-polyprenylbenzoate <=> 2-Polyprenyl-6-methoxyphenol. 3-Methoxy-4-hydroxy-5-polyprenylbenzoate <=> 2-Polyprenyl-6-methoxyphenol + CO2 (R08772, EC 4.1.1.130). Catalysed by 4-hydroxy-3-methoxy-5-polyprenylbenzoate decarboxylase: Coq4 (126999240).
(5) 2-Polyprenyl-6-methoxyphenol <=> 2-Methoxy-6-all-trans-polyprenyl-1,4-benzoquinol. 2-Polyprenyl-6-methoxyphenol + 2 Reduced [2Fe-2S] ferredoxin + Oxygen + 2 H+ <=> 2-Methoxy-6-all-trans-polyprenyl-1,4-benzoquinol + 2 Oxidized [2Fe-2S] ferredoxin + H2O (R13426, EC 1.14.15.46). Catalysed by 4-hydroxy-3-polyprenylbenzoate 5-hydroxylase / 2-methoxy-6-polyprenylphenol 4-hydroxylase: Coq6.
(6) 2-Methoxy-6-all-trans-polyprenyl-1,4-benzoquinol <=> 5-Methoxy-2-methyl-3-(all-trans-polyprenyl)benzene-1,4-diol. S-Adenosyl-L-methionine + 2-Methoxy-6-all-trans-polyprenyl-1,4-benzoquinol <=> S-Adenosyl-L-homocysteine + 5-Methoxy-2-methyl-3-(all-trans-polyprenyl)benzene-1,4-diol (R09737, EC 2.1.1.201). Catalysed by 2-methoxy-6-polyprenyl-1,4-benzoquinol methylase: Coq5 (127004919).
(7) 5-Methoxy-2-methyl-3-(all-trans-polyprenyl)benzene-1,4-diol => 2-Polyprenyl-3-methyl-6-methoxy-1,4-benzoquinone. Reaction R13456. No gene is listed for this step.
(8) 2-Polyprenyl-3-methyl-6-methoxy-1,4-benzoquinone <=> 2-Polyprenyl-3-methyl-5-hydroxy-6-methoxy-1,4-benzoquinone. 2-Polyprenyl-3-methyl-6-methoxy-1,4-benzoquinone + NADH + Oxygen <=> 2-Polyprenyl-3-methyl-5-hydroxy-6-methoxy-1,4-benzoquinone + NAD+ + H2O (R13408, EC 1.14.13.253). Catalysed by 3-demethoxyubiquinone 3-hydroxylase (NADH): Coq7 (126995224).
(9) 2-Polyprenyl-3-methyl-5-hydroxy-6-methoxy-1,4-benzoquinone <=> Ubiquinone. 2-Polyprenyl-3-methyl-5-hydroxy-6-methoxy-1,4-benzoquinone + S-Adenosyl-L-methionine <=> Ubiquinone + S-Adenosyl-L-homocysteine (R08781, EC 2.1.1.64). Catalysed by polyprenyldihydroxybenzoate methyltransferase / 3-demethylubiquinol 3-O-methyltransferase: 126999723.

[Tryptophan metabolism, tryptophan => kynurenine => 2-aminomuconate (module M00038, complete in this genome)]
(1) L-Tryptophan <=> L-Formylkynurenine. L-Tryptophan + Oxygen <=> L-Formylkynurenine (R00678, EC 1.13.11.11). Catalysed by tryptophan 2,3-dioxygenase: vermilion (126985365).
(2) L-Formylkynurenine <=> L-Kynurenine. L-Formylkynurenine + H2O <=> Formate + L-Kynurenine (R01959, EC 3.5.1.9). Catalysed by arylformamidase: 126992775.
(3) L-Kynurenine <=> 3-Hydroxy-L-kynurenine. L-Kynurenine + Oxygen + NADPH + H+ <=> 3-Hydroxy-L-kynurenine + NADP+ + H2O (R01960, EC 1.14.13.9). Catalysed by kynurenine 3-monooxygenase: cn (127000602).
(4) 3-Hydroxy-L-kynurenine <=> 3-Hydroxyanthranilate. 3-Hydroxy-L-kynurenine + H2O <=> 3-Hydroxyanthranilate + L-Alanine (R02668, EC 3.7.1.3). Catalysed by kynureninase: 127008407.
(5) 3-Hydroxyanthranilate <=> 2-Amino-3-carboxymuconate semialdehyde. 3-Hydroxyanthranilate + Oxygen <=> 2-Amino-3-carboxymuconate semialdehyde (R02665, EC 1.13.11.6). Catalysed by 3-hydroxyanthranilate 3,4-dioxygenase: 127009255.
(6) 2-Amino-3-carboxymuconate semialdehyde <=> 2-Aminomuconate semialdehyde. 2-Amino-3-carboxymuconate semialdehyde <=> 2-Aminomuconate semialdehyde + CO2 (R04323, EC 4.1.1.45). Catalysed by aminocarboxymuconate-semialdehyde decarboxylase: 126999000.
(7) 2-Aminomuconate semialdehyde <=> 2-Aminomuconate. 2-Aminomuconate semialdehyde + NAD+ + H2O <=> 2-Aminomuconate + H+ + NADH (R03889, EC 1.2.1.32). Catalysed by aminomuconate-semialdehyde dehydrogenase: 126994198, 127004231.

[C5 isoprenoid biosynthesis, mevalonate pathway (module M00095, complete in this genome)]
(1) Acetyl-CoA <=> Acetoacetyl-CoA. Reaction R00238 (Acat1, Acat2, yip2, Mtpbeta), as in step 28 of module M00087.
(2) Acetoacetyl-CoA + Acetyl-CoA <=> (S)-3-Hydroxy-3-methylglutaryl-CoA. (S)-3-Hydroxy-3-methylglutaryl-CoA + CoA <=> Acetyl-CoA + H2O + Acetoacetyl-CoA (R01978, EC 2.3.3.10). Catalysed by hydroxymethylglutaryl-CoA synthase: 126997288.
(3) (S)-3-Hydroxy-3-methylglutaryl-CoA <=> (R)-Mevalonate. (R)-Mevalonate + CoA + 2 NADP+ <=> (S)-3-Hydroxy-3-methylglutaryl-CoA + 2 NADPH + 2 H+ (R02082, EC 1.1.1.34). Catalysed by hydroxymethylglutaryl-CoA reductase (NADPH): Hmgcr (126986655).
(4) (R)-Mevalonate <=> (R)-5-Phosphomevalonate. ATP + (R)-Mevalonate <=> ADP + (R)-5-Phosphomevalonate (R02245, EC 2.7.1.36). Catalysed by mevalonate kinase: 126985838.
(5) (R)-5-Phosphomevalonate <=> (R)-5-Diphosphomevalonate. ATP + (R)-5-Phosphomevalonate <=> ADP + (R)-5-Diphosphomevalonate (R03245, EC 2.7.4.2). Catalysed by phosphomevalonate kinase: 127003774.
(6) (R)-5-Diphosphomevalonate <=> Isopentenyl diphosphate. ATP + (R)-5-Diphosphomevalonate <=> ADP + Orthophosphate + Isopentenyl diphosphate + CO2 (R01121, EC 4.1.1.33). Catalysed by diphosphomevalonate decarboxylase: Mvd (127009539).
(7) Isopentenyl diphosphate <=> Dimethylallyl diphosphate (R01123, EC 5.3.3.2). Catalysed by isopentenyl-diphosphate Delta-isomerase: Idi (126981337).

[Purine degradation, xanthine => urea (module M00546, complete in this genome)]
(1) Xanthine <=> Urate. Reaction R02103 (126980375, 126984540, 126993215, 127001981), as in step 7 of module M00958. Alternatively: Reaction R02107 (126980375, 126984540, 126993215, 127001981), as in step 7 of module M00958.
(2) Urate <=> 5-Hydroxyisourate. Urate + Oxygen + H2O <=> 5-Hydroxyisourate + Hydrogen peroxide (R02106, EC 1.7.3.3). Catalysed by urate oxidase: Uro (126983077).
(3) 5-Hydroxyisourate <=> 5-Hydroxy-2-oxo-4-ureido-2,5-dihydro-1H-imidazole-5-carboxylate. 5-Hydroxyisourate + H2O <=> 5-Hydroxy-2-oxo-4-ureido-2,5-dihydro-1H-imidazole-5-carboxylate (R06601, EC 3.5.2.17). Catalysed by 5-hydroxyisourate hydrolase: 126987724.
(4) 5-Hydroxy-2-oxo-4-ureido-2,5-dihydro-1H-imidazole-5-carboxylate <=> (S)-Allantoin. 5-Hydroxy-2-oxo-4-ureido-2,5-dihydro-1H-imidazole-5-carboxylate <=> (S)-Allantoin + CO2 (R06604, EC 4.1.1.97). Catalysed by 2-oxo-4-hydroxy-4-carboxy-5-ureidoimidazoline decarboxylase: 126986673.
(5) (S)-Allantoin <=> Allantoate. (S)-Allantoin + H2O <=> Allantoate (R02425, EC 3.5.2.5). Catalysed by allantoinase: 126982181.
(6) Allantoate <=> Urea. Allantoate + H2O <=> (S)-Ureidoglycolate + Urea (R02422, EC 3.5.3.4). Catalysed by allantoicase: 126985590.

[Pyrimidine degradation, uracil => beta-alanine, thymine => 3-aminoisobutanoate (module M00046, complete in this genome)]
(1) Uracil <=> 5,6-Dihydrouracil. 5,6-Dihydrouracil + NADP+ <=> Uracil + NADPH + H+ (R00978, EC 1.3.1.2). Catalysed by dihydropyrimidine dehydrogenase (NADP+): su(r) (126999368).
(2) 5,6-Dihydrouracil <=> 3-Ureidopropionate. 5,6-Dihydrouracil + H2O <=> 3-Ureidopropionate (R02269, EC 3.5.2.2). Catalysed by dihydropyrimidinase: CRMP (127007057).
(3) 3-Ureidopropionate <=> beta-Alanine. 3-Ureidopropionate + H2O <=> beta-Alanine + CO2 + Ammonia (R00905, EC 3.5.1.6). Catalysed by beta-ureidopropionase: 127007651.
(4) New starting compound: Thymine <=> (R)-5,6-Dihydrothymine. (R)-5,6-Dihydrothymine + NADP+ <=> Thymine + NADPH + H+ (R01415, EC 1.3.1.2). Catalysed by dihydropyrimidine dehydrogenase (NADP+): su(r).
(5) (R)-5,6-Dihydrothymine <=> (R)-3-Ureidoisobutyrate. (R)-5,6-Dihydrothymine + H2O <=> (R)-3-Ureidoisobutyrate (R03055, EC 3.5.2.2). Catalysed by dihydropyrimidinase: CRMP.
(6) (R)-3-Ureidoisobutyrate <=> (R)-3-Amino-2-methylpropanoate. (R)-3-Ureidoisobutyrate + H2O <=> (R)-3-Amino-2-methylpropanoate + CO2 + Ammonia (R04666, EC 3.5.1.6). Catalysed by beta-ureidopropionase: 127007651.

[Tetrahydrobiopterin biosynthesis, GTP => BH4 (module M00842, complete in this genome)]
(1) GTP <=> Formamidopyrimidine nucleoside triphosphate. GTP + H2O <=> Formamidopyrimidine nucleoside triphosphate (R00428, EC 3.5.4.16). Catalysed by GTP cyclohydrolase IA: Pu (126998276).
(2) Formamidopyrimidine nucleoside triphosphate <=> 2,5-Diaminopyrimidine nucleoside triphosphate. Formamidopyrimidine nucleoside triphosphate + H2O <=> 2,5-Diaminopyrimidine nucleoside triphosphate + Formate (R05046, EC 3.5.4.16). Catalysed by GTP cyclohydrolase IA: Pu.
(3) 2,5-Diaminopyrimidine nucleoside triphosphate <=> 2,5-Diamino-6-(5'-triphosphoryl-3',4'-trihydroxy-2'-oxopentyl)-amino-4-oxopyrimidine (R05048, EC 3.5.4.16). Catalysed by GTP cyclohydrolase IA: Pu.
(4) 2,5-Diamino-6-(5'-triphosphoryl-3',4'-trihydroxy-2'-oxopentyl)-amino-4-oxopyrimidine <=> 7,8-Dihydroneopterin 3'-triphosphate. 7,8-Dihydroneopterin 3'-triphosphate + H2O <=> 2,5-Diamino-6-(5'-triphosphoryl-3',4'-trihydroxy-2'-oxopentyl)-amino-4-oxopyrimidine (R04639, EC 3.5.4.16). Catalysed by GTP cyclohydrolase IA: Pu.
(5) 7,8-Dihydroneopterin 3'-triphosphate <=> 6-Pyruvoyltetrahydropterin. 7,8-Dihydroneopterin 3'-triphosphate <=> 6-Pyruvoyltetrahydropterin + Triphosphate (R04286, EC 4.2.3.12). Catalysed by 6-pyruvoyltetrahydropterin/6-carboxytetrahydropterin synthase: purple (127002197).
(6) 6-Pyruvoyltetrahydropterin <=> Tetrahydrobiopterin. Tetrahydrobiopterin + 2 NADP+ <=> 6-Pyruvoyltetrahydropterin + 2 NADPH + 2 H+ (R08208, EC 1.1.1.153). Catalysed by sepiapterin reductase: 126981787.

[Pyrimidine deoxyribonucleotide biosynthesis, UDP => dTTP (module M00938, complete in this genome)]
(1) UDP <=> dUDP. Reaction R02018 (RnrL, RnrS), as in step 7 of module M00053.
(2) dUDP <=> dUTP. Reaction R02331 (127001780, awd, nmdyn-D7), as in step 8 of module M00053.
(3) dUTP <=> dUMP. dUTP + H2O <=> dUMP + Diphosphate (R02100, EC 3.6.1.23). Catalysed by dUTP diphosphatase: dUTPase (126985385).
(4) dUMP <=> dTMP. dUMP + 5,10-Methylenetetrahydrofolate <=> Dihydrofolate + dTMP (R02101, EC 2.1.1.45). Catalysed by thymidylate synthase: 126999353.
(5) dTMP <=> dTDP. ATP + dTMP <=> ADP + dTDP (R02094, EC 2.7.4.9). Catalysed by dTMP kinase: 127004008.
(6) dTDP <=> dTTP. ATP + dTDP <=> ADP + dTTP (R02093, EC 2.7.4.6). Catalysed by nucleoside-diphosphate kinase: 127001780, awd, nmdyn-D7.

[Guanine ribonucleotide biosynthesis, IMP => GDP,GTP (module M00050, complete in this genome)]
(1) IMP <=> Xanthosine 5'-phosphate. IMP + NAD+ + H2O <=> Xanthosine 5'-phosphate + NADH + H+ (R01130, EC 1.1.1.205). Catalysed by IMP dehydrogenase: ras (126983183).
